One carbon pool by folate - Amycolatopsis sp. cg5
KEGG pathway amyo00670
Organism: Amycolatopsis sp. cg5
Genes are placed on KEGG's reference pathway by orthology. The organism may not use every step.
Only part of this genome's gene assignments is listed here.
Class: Metabolism > Metabolism of cofactors and vitamins

Methionine degradation (module M00035, partly present):
1. L-Methionine => S-Adenosyl-L-methionine. Orthophosphate + Diphosphate + S-Adenosyl-L-methionine <=> ATP + L-Methionine + H2O (R00177, EC 2.5.1.6). Catalysed by S-adenosylmethionine synthetase: metK (AB5J62_24420), metK (AB5J62_26435).
2. S-Adenosyl-L-methionine => S-Adenosyl-L-homocysteine. Reaction R04858.
3. S-Adenosyl-L-homocysteine => L-Homocysteine. S-Adenosyl-L-homocysteine + H2O <=> Adenosine + L-Homocysteine (R00192, EC 3.13.2.1). Catalysed by adenosylhomocysteinase: ahcY (AB5J62_18715), ahcY (AB5J62_35915).
4. L-Serine + L-Homocysteine => L-Cystathionine. Reaction R01290.

Further reactions:
- Tetrahydrofolate <=> 5,10-Methylenetetrahydrofolate. [Protein]-S8-aminomethyldihydrolipoyllysine + Tetrahydrofolate <=> Dihydrolipoylprotein + 5,10-Methylenetetrahydrofolate + Ammonia (R04125, EC 2.1.2.10). Catalysed by glycine cleavage system T protein (aminomethyltransferase): gcvT (AB5J62_31760).
- 5,10-Methylenetetrahydrofolate <=> Tetrahydrofolate. 5,10-Methylenetetrahydrofolate + dUMP + NADPH + H+ <=> Tetrahydrofolate + dTMP + NADP+ (R06613, EC 2.1.1.148). Catalysed by thymidylate synthase (FAD): thyX (AB5J62_11755).
- 5,10-Methenyltetrahydrofolate => Folinic acid. Folinic acid <=> 5,10-Methenyltetrahydrofolate + H2O (R02300, EC 2.1.2.10). Catalysed by glycine cleavage system T protein (aminomethyltransferase): gcvT.
- 10-Formyltetrahydrofolate => Tetrahydrofolate. 10-Formyltetrahydrofolate + H2O <=> Formate + Tetrahydrofolate (R00944, EC 3.5.1.10). Catalysed by formyltetrahydrofolate deformylase: purU (AB5J62_01255).
- 10-Formyltetrahydrofolate <=> Tetrahydrofolate. 10-Formyltetrahydrofolate + 1-(5'-Phosphoribosyl)-5-amino-4-imidazolecarboxamide <=> Tetrahydrofolate + 1-(5'-Phosphoribosyl)-5-formamido-4-imidazolecarboxamide (R04560, EC 2.1.2.3). Catalysed by phosphoribosylaminoimidazolecarboxamide formyltransferase / IMP cyclohydrolase: purH (AB5J62_02965).

Other genes on the map:
- lpdA (AB5J62_08885): dihydrolipoyl dehydrogenase [K00382; EC 1.8.1.4]
- lpdA (AB5J62_29530): dihydrolipoyl dehydrogenase [K00382; EC 1.8.1.4]
